A KEGG organism pathway
Organism: Sphingobium indicum B90A (Prokaryotes > Bacteria > Alphaproteobacteria > Sphingobium)
Derived from the reference map by orthology, which does not show that the pathway is active here.

Reaction sequence 1 (genes listed for only part of it)
1) Tetrahydrofolate <=> 5,10-Methylenetetrahydrofolate. 5,10-Methylenetetrahydrofolate + Glycine + H2O <=> Tetrahydrofolate + L-Serine (R00945, EC 2.1.2.1). Catalysed by glycine hydroxymethyltransferase: glyA (SIDU_04465).
2) 5,10-Methylenetetrahydrofolate <=> 5,10-Methenyltetrahydrofolate. 5,10-Methylenetetrahydrofolate + NADP+ <=> 5,10-Methenyltetrahydrofolate + NADPH (R01220, EC 1.5.1.5). Catalysed by methylenetetrahydrofolate dehydrogenase (NADP+) / methenyltetrahydrofolate cyclohydrolase: SIDU_10370.
3) 5,10-Methenyltetrahydrofolate <=> 10-Formyltetrahydrofolate. 5,10-Methenyltetrahydrofolate + H2O <=> 10-Formyltetrahydrofolate + H+ (R01655, EC 3.5.4.9). Catalysed by methylenetetrahydrofolate dehydrogenase (NADP+) / methenyltetrahydrofolate cyclohydrolase: SIDU_10370.
4) 10-Formyltetrahydrofolate <=> Tetrahydrofolate. Reaction R00943. No gene is listed for this step.

Reaction sequence 2 (genes listed for only part of it)
1) L-Methionine => S-Adenosyl-L-methionine. Orthophosphate + Diphosphate + S-Adenosyl-L-methionine <=> ATP + L-Methionine + H2O (R00177, EC 2.5.1.6). Catalysed by S-adenosylmethionine synthetase: SIDU_08210.
2) S-Adenosyl-L-methionine => S-Adenosyl-L-homocysteine. S-Adenosyl-L-methionine + DNA cytosine <=> S-Adenosyl-L-homocysteine + 5-Methylcytosine in DNA (R04858, EC 2.1.1.37). Catalysed by DNA (cytosine-5)-methyltransferase 1: SIDU_01990, SIDU_05895, SIDU_14190.
3) S-Adenosyl-L-homocysteine => L-Homocysteine. S-Adenosyl-L-homocysteine + H2O <=> Adenosine + L-Homocysteine (R00192, EC 3.13.2.1). Catalysed by adenosylhomocysteinase: SIDU_06215.
4) L-Serine + L-Homocysteine => L-Cystathionine. Reaction R01290. No gene is listed for this step.

Further reactions
  5-Methyltetrahydrofolate <=> Tetrahydrofolate. 5-Methyltetrahydrofolate + L-Homocysteine <=> Tetrahydrofolate + L-Methionine (R00946, EC 2.1.1.13). Catalysed by 5-methyltetrahydrofolate--homocysteine methyltransferase: SIDU_00300, SIDU_00305.
  Tetrahydrofolate <=> 5,10-Methylenetetrahydrofolate. [Protein]-S8-aminomethyldihydrolipoyllysine + Tetrahydrofolate <=> Dihydrolipoylprotein + 5,10-Methylenetetrahydrofolate + Ammonia (R04125, EC 2.1.2.10). Catalysed by glycine cleavage system T protein (aminomethyltransferase): SIDU_00935.
  5,10-Methylenetetrahydrofolate <=> Dihydrofolate. dUMP + 5,10-Methylenetetrahydrofolate <=> Dihydrofolate + dTMP (R02101, EC 2.1.1.45). Catalysed by thymidylate synthase: SIDU_07800.
  Dihydrofolate <=> Tetrahydrofolate. Tetrahydrofolate + NAD+ <=> Dihydrofolate + NADH + H+ (R00936, EC 1.5.1.3). Catalysed by dihydrofolate reductase: SIDU_03925.
  Dihydrofolate <=> Tetrahydrofolate. Tetrahydrofolate + NADP+ <=> Dihydrofolate + NADPH + H+ (R00939, EC 1.5.1.3). Catalysed by dihydrofolate reductase: SIDU_03925.
  5,10-Methylenetetrahydrofolate => 5-Methyltetrahydrofolate. 5-Methyltetrahydrofolate + NAD+ <=> 5,10-Methylenetetrahydrofolate + NADH + H+ (R07168, EC 1.5.1.54). Catalysed by methylenetetrahydrofolate reductase (NADH): SIDU_00295.
  5,10-Methenyltetrahydrofolate => Folinic acid. Folinic acid <=> 5,10-Methenyltetrahydrofolate + H2O (R02300, EC 2.1.2.10). Catalysed by glycine cleavage system T protein (aminomethyltransferase): SIDU_00935.
  Folinic acid => 5,10-Methenyltetrahydrofolate. ATP + Folinic acid + H+ <=> ADP + Orthophosphate + 5,10-Methenyltetrahydrofolate (R02301, EC 6.3.3.2). Catalysed by 5-formyltetrahydrofolate cyclo-ligase: SIDU_07755.
  5,10-Methenyltetrahydrofolate => Tetrahydrofolate. 5'-Phosphoribosylglycinamide + 5,10-Methenyltetrahydrofolate + H2O <=> 5'-Phosphoribosyl-N-formylglycinamide + Tetrahydrofolate (R04326, EC 2.1.2.2). Catalysed by phosphoribosylglycinamide formyltransferase 1: SIDU_00335.
  10-Formyltetrahydrofolate => Tetrahydrofolate. 10-Formyltetrahydrofolate + H2O <=> Formate + Tetrahydrofolate (R00944, EC 3.5.1.10). Catalysed by formyltetrahydrofolate deformylase: SIDU_07570.
  10-Formyltetrahydrofolate <=> Tetrahydrofolate. 10-Formyltetrahydrofolate + 5'-Phosphoribosylglycinamide <=> Tetrahydrofolate + 5'-Phosphoribosyl-N-formylglycinamide (R04325, EC 2.1.2.2). Catalysed by phosphoribosylglycinamide formyltransferase 1: SIDU_00335.
  10-Formyltetrahydrofolate <=> Tetrahydrofolate. 10-Formyltetrahydrofolate + 1-(5'-Phosphoribosyl)-5-amino-4-imidazolecarboxamide <=> Tetrahydrofolate + 1-(5'-Phosphoribosyl)-5-formamido-4-imidazolecarboxamide (R04560, EC 2.1.2.3). Catalysed by phosphoribosylaminoimidazolecarboxamide formyltransferase / IMP cyclohydrolase: purH (SIDU_14610).
  Folate => Tetrahydrofolate. Tetrahydrofolate + 2 NAD+ <=> Folate + 2 NADH + 2 H+ (R00937, EC 1.5.1.3). Catalysed by dihydrofolate reductase: SIDU_03925.
  Folate => Tetrahydrofolate. Tetrahydrofolate + 2 NADP+ <=> Folate + 2 NADPH + 2 H+ (R00940, EC 1.5.1.3). Catalysed by dihydrofolate reductase: SIDU_03925.
  Folate <=> Dihydrofolate. Dihydrofolate + NAD+ <=> Folate + NADH + H+ (R02235, EC 1.5.1.3). Catalysed by dihydrofolate reductase: SIDU_03925.
  Folate <=> Dihydrofolate. Dihydrofolate + NADP+ <=> Folate + NADPH + H+ (R02236, EC 1.5.1.3). Catalysed by dihydrofolate reductase: SIDU_03925.

Other genes on the map
  SIDU_00945: glycine dehydrogenase [K00282; EC 1.4.4.2]
  SIDU_00950: glycine dehydrogenase [K00283; EC 1.4.4.2]
  SIDU_02865: dihydrolipoamide dehydrogenase [K00382; EC 1.8.1.4]
  SIDU_05045: dihydrolipoamide dehydrogenase [K00382; EC 1.8.1.4]
  SIDU_00940: glycine cleavage system protein H [K02437]

This pathway is One carbon pool by folate - Sphingobium indicum B90A.
KEGG pathway sinb00670
Class: Metabolism > Metabolism of cofactors and vitamins

Modules complete in this genome
  Glycine cleavage system (M00621)
